One subsystem of 2702.327 (emmamglass/bacterialvaginosis_interactions), a genome-scale metabolic model of Gardnerella vaginalis: 4 reactions and 4 genes.
The model file names no subsystems; reactions are grouped by the subsystem or pathway that their identifiers have in BiGG, VMH, KEGG or MetaCyc, so a group may be only a fragment of its pathway.
Identifiers like vei:Veis_0353 are KEGG genes, often of other species, which seem to stand in for this genome's matching genes.

reaction | equation | compartment | EC | gene rule | PMID
Acylamide aminohydrolase | Benzamide + H2O → Benzoate + NH3 | cytosol | 3.5.1.4 | vei:Veis_0353 or lagg:B0E33_10030 | -
vanillin:NAD oxidoreductase | Vanillin + H2O + NAD ⇌ Vanillate + NADH + 2 H+ | cytosol | 1.2.1.67 | phr:C6569_00880 | -
nitrosobenzene:NADP+ oxidoreductase | Nitrobenzol + NADPH + H+ ⇌ Nitrosobenzene + H2O + NADP | cytosol | 1.7.1.- | ag:AAK26512 | -
hydroxylaminobenzene:NADP+ oxidoreductase | NADPH + H+ + Nitrosobenzene ⇌ N-Hydroxyarylamine + NADP | cytosol | 1.7.1.- | ag:AAK26512 | -

Subsystem: Aminobenzoate degradation